Transport in Gottschalkia purinilyticum DSM 1384
Subsystem of EMBL GEMs Gottschalkia purinilyticum DSM 1384, a genome-scale metabolic model of Gottschalkia purinilyticum DSM 1384. It holds 62 reactions and 94 genes.
The model file names no subsystems; reactions are grouped by the subsystem or pathway that their identifiers have in BiGG, VMH, KEGG or MetaCyc, so a group may be only a fragment of its pathway.

1. 3  AMP transport inout via proton symport (3AMPt6)
   3'-AMP [extracellular space] + H+ [extracellular space] <=> H+ [cytosol] + 3'-AMP [cytosol]

2. 3  CMP transport in via proton symport (3CMPt6)
   3'-cmp [extracellular space] + H+ [extracellular space] <=> H+ [cytosol] + 3'-cmp [cytosol]

3. Guanosine 3  phsophate transport inout via proton symport (3GMPt6)
   3'-GMP [extracellular space] + H+ [extracellular space] <=> H+ [cytosol] + 3'-GMP [cytosol]

4. 3  UMP transport in via proton symport (3UMPt6)
   3'-UMP [extracellular space] + H+ [extracellular space] <=> H+ [cytosol] + 3'-UMP [cytosol]

5. L-alanine transport via ABC system (ALAabc)
   ATP [cytosol] + H2O [cytosol] + L-Alanine [extracellular space] => ADP [cytosol] + L-Alanine [cytosol] + H+ [cytosol] + Phosphate [cytosol]
   Genes: WP_050353756.1 and WP_050356189.1 and WP_050356191.1 and WP_082154026.1 and WP_097677519.1

6. L aspartate reversible transport via proton symport (ASPt2r)
   L-Aspartate [extracellular space] + H+ [extracellular space] <=> L-Aspartate [cytosol] + H+ [cytosol]
   Genes: WP_050355531.1

7. Calcium efflux  via ABC system (CA2abc1), EC 3.6.3, 3.6.3.8
   ATP [cytosol] + Calcium [cytosol] + H2O [cytosol] => ADP [cytosol] + H+ [cytosol] + Phosphate [cytosol] + Calcium [extracellular space]
   Genes: WP_050353797.1

8. Cadmium transport out via ABC system (CD2abc1), EC 3.6.3.46
   ATP [cytosol] + Cadmium [cytosol] + H2O [cytosol] => ADP [cytosol] + H+ [cytosol] + Phosphate [cytosol] + Cadmium [extracellular space]
   Genes: WP_050355555.1

9. Chloride transport via proton antiport (2:1) (periplasm) (CLt3r_2)
   H+ [cytosol] + 2 Chloride [extracellular space] <=> 2 Chloride [cytosol] + H+ [extracellular space]

10. Cobalt transport via ABC system (COabc)
   ATP [cytosol] + H2O [cytosol] + Co2+ [extracellular space] => ADP [cytosol] + Co2+ [cytosol] + H+ [cytosol] + Phosphate [cytosol]
   Genes: WP_050355696.1 and WP_050355697.1 and WP_050355698.1

11. Copper export via ATPase (Cut1), EC 3.6.3.4
   ATP [cytosol] + Cu2+ [cytosol] + H2O [cytosol] => ADP [cytosol] + H+ [cytosol] + Phosphate [cytosol] + Cu2+ [extracellular space]
   Genes: WP_050354177.1

12. D-alanine transport via proton symport (DALAt2r)
   D-Alanine [extracellular space] + H+ [extracellular space] <=> D-Alanine [cytosol] + H+ [cytosol]
   Genes: WP_050354017.1 or WP_050378913.1 or WP_050378916.1

13. Dodecanoate transport via proton symport (DDCAt2pp)
   Dodecanoate (n-C12:0) [periplasm] + H+ [periplasm] => Dodecanoate (n-C12:0) [cytosol] + H+ [cytosol]

14. Dipeptide transport via ABC system  cgly (DIPEPabc15)
   ATP [cytosol] + H2O [cytosol] + Cys-Gly [extracellular space] => ADP [cytosol] + Cys-Gly [cytosol] + H+ [cytosol] + Phosphate [cytosol]
   Genes: WP_050378582.1 and WP_050378584.1 and WP_050378626.1 and WP_082154257.1

15. D-serine transport via proton symport (DSERt2)
   H+ [extracellular space] + D-Serine [extracellular space] <=> H+ [cytosol] + D-Serine [cytosol]
   Genes: WP_050354017.1

16. Ethanolamine transport inout via proton symport (ETHAt6)
   Ethanolamine [extracellular space] + H+ [extracellular space] => Ethanolamine [cytosol] + H+ [cytosol]
   Genes: WP_050355214.1

17. Iron (II) transport via ABC system (FE2abc)
   ATP [cytosol] + H2O [cytosol] + Fe2+ [extracellular space] => ADP [cytosol] + Fe2+ [cytosol] + H+ [cytosol] + Phosphate [cytosol]
   Genes: WP_050354420.1 or WP_050355729.1 or WP_050355730.1 or (WP_050354420.1 and WP_050355731.1) or (WP_050378564.1 and WP_050378568.1)

18. Iron (III) transport via ABC system (FE3abc), EC 3.6.3.30
   ATP [cytosol] + H2O [cytosol] + Fe3+ [extracellular space] => ADP [cytosol] + Fe3+ [cytosol] + H+ [cytosol] + Phosphate [cytosol]
   Genes: (WP_050353862.1 and WP_050355195.1 and WP_050355202.1) or (WP_050353862.1 and WP_050355195.1 and WP_050355808.1) or (WP_050353862.1 and WP_050355195.1 and WP_082154148.1) or (WP_050355195.1 and WP_050355196.1 and WP_050355202.1) or (WP_050355195.1 and WP_050355196.1 and WP_050355808.1) or (WP_050355195.1 and WP_050355196.1 and WP_082154148.1)

19. Formate transport in via proton symport (FORt2)
   Formate [extracellular space] + H+ [extracellular space] => Formate [cytosol] + H+ [cytosol]
   Genes: WP_050353637.1

20. D-fructose transport via PEP:Pyr PTS (FRUpts)
   Phosphoenolpyruvate [cytosol] + D-Fructose [extracellular space] => D-Fructose 1-phosphate [cytosol] + Pyruvate [cytosol]

21. Galactitol transport via PEP:Pyr PTS (GALTpts)
   Phosphoenolpyruvate [cytosol] + Galactitol [extracellular space] => Galactitol 1-phosphate [cytosol] + Pyruvate [cytosol]

22. D-glucuronate transport via proton symport, reversible (GLCURt2r)
   D-Glucuronate [extracellular space] + H+ [extracellular space] <=> D-Glucuronate [cytosol] + H+ [cytosol]

23. L-glutamine transport via ABC system (GLNabc), EC 3.6.3.21
   ATP [cytosol] + H2O [cytosol] + L-Glutamine [extracellular space] => ADP [cytosol] + L-Glutamine [cytosol] + H+ [cytosol] + Phosphate [cytosol]
   Genes: (WP_050353897.1 and WP_050353949.1 and WP_050356115.1) or (WP_050356115.1 and WP_050356165.1 and WP_082154241.1) or (WP_050355479.1 and WP_050355480.1 and WP_050355481.1 and WP_050355482.1)

24. L-glutamate transport via ABC system (GLUabc), EC 3.6.3.21
   ATP [cytosol] + H2O [cytosol] + L-Glutamate [extracellular space] => ADP [cytosol] + L-Glutamate [cytosol] + H+ [cytosol] + Phosphate [cytosol]
   Genes: WP_050353697.1 and WP_050353698.1

25. L glutamate transport via proton symport  reversible (GLUt2r)
   L-Glutamate [extracellular space] + H+ [extracellular space] <=> L-Glutamate [cytosol] + H+ [cytosol]
   Genes: WP_050355531.1 or WP_050356138.1

26. Na+/glutamate symport (GLUt4)
   L-Glutamate [extracellular space] + Sodium [extracellular space] => L-Glutamate [cytosol] + Sodium [cytosol]
   Genes: WP_050354000.1 or WP_050355531.1

27. Glycine betaine transport via proton symport, reversible (GLYBt2r)
   Glycine betaine [extracellular space] + H+ [extracellular space] <=> Glycine betaine [cytosol] + H+ [cytosol]
   Genes: WP_050379040.1

28. Hexadecanoate transport via proton symport (HDCAt2pp)
   H+ [periplasm] + Hexadecanoate (n-C16:0) [periplasm] => H+ [cytosol] + Hexadecanoate (n-C16:0) [cytosol]

29. L-isoleucine transport via ABC system (ILEabc)
   ATP [cytosol] + H2O [cytosol] + L-Isoleucine [extracellular space] => ADP [cytosol] + H+ [cytosol] + L-Isoleucine [cytosol] + Phosphate [cytosol]
   Genes: WP_050353756.1 and WP_050356189.1 and WP_050356191.1 and WP_082154026.1 and WP_097677519.1

30. L isoleucine reversible transport via proton symport (ILEt2r)
   H+ [extracellular space] + L-Isoleucine [extracellular space] <=> H+ [cytosol] + L-Isoleucine [cytosol]
   Genes: WP_050356184.1

31. L-leucine transport via ABC system (LEUabc)
   ATP [cytosol] + H2O [cytosol] + L-Leucine [extracellular space] => ADP [cytosol] + H+ [cytosol] + L-Leucine [cytosol] + Phosphate [cytosol]
   Genes: WP_050353756.1 and WP_050356189.1 and WP_050356191.1 and WP_082154026.1 and WP_097677519.1

32. L leucine reversible transport via proton symport (LEUt2r)
   H+ [extracellular space] + L-Leucine [extracellular space] <=> H+ [cytosol] + L-Leucine [cytosol]
   Genes: WP_050356184.1

33. Malate HNa lactate antiporter (MALt10)
   L-Lactate [cytosol] + Sodium [cytosol] + 2 H+ [extracellular space] + L-Malate [extracellular space] => 2 H+ [cytosol] + L-Malate [cytosol] + L-Lactate [extracellular space] + Sodium [extracellular space]
   Genes: WP_050353644.1

34. Maltohexaose transport via ABC system (MALTHXabc)
   ATP [cytosol] + H2O [cytosol] + Maltohexaose [extracellular space] => ADP [cytosol] + H+ [cytosol] + Maltohexaose [cytosol] + Phosphate [cytosol]

35. L-methionine transport via ABC system (METabc)
   ATP [cytosol] + H2O [cytosol] + L-Methionine [extracellular space] => ADP [cytosol] + H+ [cytosol] + L-Methionine [cytosol] + Phosphate [cytosol]
   Genes: WP_050378682.1 and WP_050378684.1 and WP_050378686.1

36. L methionine R oxide transport via ABC system (METSRabc)
   ATP [cytosol] + H2O [cytosol] + L methionine R oxide [extracellular space] => ADP [cytosol] + H+ [cytosol] + Phosphate [cytosol] + L methionine R oxide [cytosol]
   Genes: WP_050378682.1 and WP_050378684.1 and WP_050378686.1

37. Magnesium transport via ABC system (MG2abc), EC 3.6.3.2
   ATP [cytosol] + H2O [cytosol] + Magnesium [extracellular space] => ADP [cytosol] + H+ [cytosol] + Magnesium [cytosol] + Phosphate [cytosol]
   Genes: WP_050354174.1

38. Magnesium transport in/out via permease (no H+) (MGt5)
   Magnesium [extracellular space] => Magnesium [cytosol]
   Genes: WP_050355152.1 or WP_097677550.1

39. Manganese transport via ABC system (MNabc), EC 3.6.3.35
   ATP [cytosol] + H2O [cytosol] + Mn2+ [extracellular space] => ADP [cytosol] + H+ [cytosol] + Mn2+ [cytosol] + Phosphate [cytosol]
   Genes: (WP_050354506.1 and WP_050354507.1) or (WP_050355121.1 and WP_050355122.1 and WP_050355123.1 and WP_050355124.1)

40. Molybdate transport via ABC system (MOBDabc), EC 3.6.3.29
   ATP [cytosol] + H2O [cytosol] + Molybdate [extracellular space] => ADP [cytosol] + H+ [cytosol] + Molybdate [cytosol] + Phosphate [cytosol]
   Genes: WP_050355130.1 or (WP_050355827.1 and WP_050355828.1 and WP_050355829.1)

41. Methanesulfonate transport via ABC system (MSO3abc)
   ATP [cytosol] + H2O [cytosol] + Methanesulfonate [extracellular space] => ADP [cytosol] + H+ [cytosol] + Methanesulfonate [cytosol] + Phosphate [cytosol]
   Genes: WP_050378656.1 and WP_050378658.1 and WP_082154263.1

42. Octadecanoate transport via proton symport (OCDCAt2pp)
   H+ [periplasm] + Octadecanoate (n-C18:0) [periplasm] => H+ [cytosol] + Octadecanoate (n-C18:0) [cytosol]

43. Octadecenoate transport via proton symport (OCDCEAt2pp)
   H+ [periplasm] + Octadecenoate (n-C18:1) [periplasm] => H+ [cytosol] + Octadecenoate (n-C18:1) [cytosol]

44. Oxalate transport in via proton symport (OXAt)
   H+ [extracellular space] + Oxalate [extracellular space] => H+ [cytosol] + Oxalate [cytosol]

45. Phosphate transport via ABC system (PIabc), EC 3.6.3.27
   ATP [cytosol] + H2O [cytosol] + Phosphate [extracellular space] => ADP [cytosol] + H+ [cytosol] + 2 Phosphate [cytosol]
   Genes: WP_050353673.1 or (WP_050353673.1 and WP_050353674.1 and WP_050353675.1 and WP_050356112.1) or (WP_050353673.1 and WP_050356110.1 and WP_050356111.1 and WP_050356112.1)

46. Phosphate transport in/out via three Na+ symporter (PIt7)
   3 Sodium [extracellular space] + Phosphate [extracellular space] => 3 Sodium [cytosol] + Phosphate [cytosol]
   Genes: WP_050353858.1

47. O Phospho L serine transport in via proton symport (PSER_Lt6)
   H+ [extracellular space] + O-Phospho-L-serine [extracellular space] <=> H+ [cytosol] + O-Phospho-L-serine [cytosol]

48. Putrescine transport via ABC system (PTRCabc), EC 3.6.3.31
   ATP [cytosol] + H2O [cytosol] + Putrescine [extracellular space] => ADP [cytosol] + H+ [cytosol] + Phosphate [cytosol] + Putrescine [cytosol]
   Genes: WP_050354061.1 and WP_050354502.1 and WP_050354503.1 and WP_050355781.1

49. Riboflavin transport in via proton symport (RIBFLVt2)
   H+ [extracellular space] + Riboflavin [extracellular space] => H+ [cytosol] + Riboflavin [cytosol]
   Genes: WP_050354021.1

50. Ferredoxin:NAD oxidoreductase ( 2 protons traslocation) (RNF)
   3 H+ [cytosol] + Nicotinamide adenine dinucleotide [cytosol] + Ferredoxin (reduced form 4:2) [cytosol] => Nicotinamide adenine dinucleotide - reduced [cytosol] + 2 H+ [extracellular space] + Ferredoxin (oxidized form 4:2) [cytosol]
   Genes: WP_050354448.1 and WP_050354449.1 and WP_050354450.1 and WP_050354451.1 and WP_050354452.1 and WP_050354453.1

51. Sulfate transport in via proton symport (SO4t2)
   H+ [extracellular space] + Sulfate [extracellular space] => H+ [cytosol] + Sulfate [cytosol]
   Genes: WP_050355624.1

52. Spermidine transport via ABC system (SPMDabc), EC 3.6.3.31
   ATP [cytosol] + H2O [cytosol] + Spermidine [extracellular space] => ADP [cytosol] + H+ [cytosol] + Phosphate [cytosol] + Spermidine [cytosol]
   Genes: (WP_050354061.1 and WP_050354502.1 and WP_050354503.1 and WP_050355781.1) or (WP_050354503.1 and WP_050354504.1 and WP_050354535.1 and WP_050378632.1)

53. Sulfur diffusion (St)
   Sulfur [extracellular space] <=> Sulfur [cytosol]
   Genes: none (spontaneous)

54. Thiamine transport via ABC system (THMabc)
   ATP [cytosol] + H2O [cytosol] + Thiamin [extracellular space] => ADP [cytosol] + H+ [cytosol] + Phosphate [cytosol] + Thiamin [cytosol]

55. L threonine reversible transport via proton symport (THRt2r)
   H+ [extracellular space] + L-Threonine [extracellular space] <=> H+ [cytosol] + L-Threonine [cytosol]
   Genes: WP_097677543.1

56. L tryptophan reversible transport via proton symport (TRPt2r)
   H+ [extracellular space] + L-Tryptophan [extracellular space] <=> H+ [cytosol] + L-Tryptophan [cytosol]
   Genes: WP_050354239.1

57. Tetradecanoate transport via proton symport (TTDCAt2pp)
   H+ [periplasm] + Tetradecanoate (n-C14:0) [periplasm] => H+ [cytosol] + Tetradecanoate (n-C14:0) [cytosol]

58. Trithionate transport (TTONtex)
   Trithionate [extracellular space] => Trithionate [periplasm]

59. L-valine transport via ABC system (VALabc)
   ATP [cytosol] + H2O [cytosol] + L-Valine [extracellular space] => ADP [cytosol] + H+ [cytosol] + Phosphate [cytosol] + L-Valine [cytosol]
   Genes: WP_050353756.1 and WP_050356189.1 and WP_050356191.1 and WP_082154026.1 and WP_097677519.1

60. L valine reversible transport via proton symport (VALt2r)
   H+ [extracellular space] + L-Valine [extracellular space] <=> H+ [cytosol] + L-Valine [cytosol]
   Genes: WP_050356184.1

61. Xanthine transport in via proton symport (XANt2)
   H+ [extracellular space] + Xanthine [extracellular space] => H+ [cytosol] + Xanthine [cytosol]
   Genes: WP_050355335.1 or WP_050379106.1

62. Zinc transport via ABC system (ZNabc), EC 3.6.3.5
   ATP [cytosol] + H2O [cytosol] + Zinc [extracellular space] => ADP [cytosol] + H+ [cytosol] + Phosphate [cytosol] + Zinc [cytosol]
   Genes: WP_050354506.1 and WP_050354507.1

Genes: WP_050353756.1, WP_050356189.1, WP_050356191.1, WP_082154026.1, WP_097677519.1, WP_050355531.1, WP_050353797.1, WP_050355555.1, WP_050355696.1, WP_050355697.1, WP_050355698.1, WP_050354177.1, WP_050354017.1, WP_050378913.1, WP_050378916.1, WP_050378582.1, WP_050378584.1, WP_050378626.1, WP_082154257.1, WP_050355214.1, WP_050354420.1, WP_050355729.1, WP_050355730.1, WP_050355731.1, WP_050378564.1, WP_050378568.1, WP_050353862.1, WP_050355195.1, WP_050355202.1, WP_050355808.1, WP_082154148.1, WP_050355196.1, WP_050353637.1, WP_050353897.1, WP_050353949.1, WP_050356115.1, WP_050356165.1, WP_082154241.1, WP_050355479.1, WP_050355480.1, WP_050355481.1, WP_050355482.1, WP_050353697.1, WP_050353698.1, WP_050356138.1, WP_050354000.1, WP_050379040.1, WP_050356184.1, WP_050353644.1, WP_050378682.1, WP_050378684.1, WP_050378686.1, WP_050354174.1, WP_050355152.1, WP_097677550.1, WP_050354506.1, WP_050354507.1, WP_050355121.1, WP_050355122.1, WP_050355123.1, WP_050355124.1, WP_050355130.1, WP_050355827.1, WP_050355828.1, WP_050355829.1, WP_050378656.1, WP_050378658.1, WP_082154263.1, WP_050353673.1, WP_050353674.1, WP_050353675.1, WP_050356112.1, WP_050356110.1, WP_050356111.1, WP_050353858.1, WP_050354061.1, WP_050354502.1, WP_050354503.1, WP_050355781.1, WP_050354021.1, WP_050354448.1, WP_050354449.1, WP_050354450.1, WP_050354451.1, WP_050354452.1, WP_050354453.1, WP_050355624.1, WP_050354504.1, WP_050354535.1, WP_050378632.1, WP_097677543.1, WP_050354239.1, WP_050355335.1, WP_050379106.1